# Cardiolipin Biosynthesis CL(8:0/11:0/i-13:0/i-15:0) (SMP0667754)

Organism: Rattus norvegicus
Category: Metabolite Pathway / Metabolic
Propagated by homology from SMP0226831

## Description
Cardiolipin (CL) is an important component of the inner mitochondrial membrane where it constitutes about 20% of the total lipid composition. It is essential for the optimal function of numerous enzymes that are involved in mitochondrial energy metabolism (Wikipedia). Cardiolipin biosynthesis occurs mainly in the mitochondria, but there also exists an alternative synthesis route for CDP-diacylglycerol that takes place in the endoplasmic reticulum. This second route may supplement this pathway. All membrane-localized enzymes are coloured dark green in the image. First, dihydroxyacetone phosphate (or glycerone phosphate) from glycolysis is used by the cytosolic enzyme glycerol-3-phosphate dehydrogenase [NAD(+)] to synthesize sn-glycerol 3-phosphate. Second, the mitochondrial outer membrane enzyme glycerol-3-phosphate acyltransferase esterifies an acyl-group to the sn-1 position of sn-glycerol 3-phosphate to form 1-acyl-sn-glycerol 3-phosphate (lysophosphatidic acid or LPA). Third, the enzyme 1-acyl-sn-glycerol-3-phosphate acyltransferase converts LPA into phosphatidic acid (PA or 1,2-diacyl-sn-glycerol 3-phosphate) by esterifying an acyl-group to the sn-2 position of the glycerol backbone. PA is then transferred to the inner mitochondrial membrane to continue cardiolipin synthesis. Fourth, magnesium-dependent phosphatidate cytidylyltransferase catalyzes the conversion of PA into CDP-diacylglycerol. Fifth, CDP-diacylglycerol--glycerol-3-phosphate 3-phosphatidyltransferase synthesizes phosphatidylglycerophosphate (PGP). Sixth, phosphatidylglycerophosphatase and protein-tyrosine phosphatase dephosphorylates PGP to form phosphatidylglycerol (PG). Last, cardiolipin synthase catalyzes the synthesis of cardiolipin by transferring a phosphatidyl group from a second CDP-diacylglycerol to PG. It requires a divalent metal cation cofactor.

## References
PMID 15057822, PMID 22673903, PMID 15489334, PMID 15632090